# Biosynthesis of various antibiotics - Streptomyces hygroscopicus subsp. jinggangensis 5008
KEGG pathway shy00998
Organism: Streptomyces hygroscopicus subsp. jinggangensis 5008 (Prokaryotes > Bacteria > Actinomycetota > Streptomyces)
Derived from the reference map by orthology, which does not show that the pathway is active here.
Class: Metabolism > Biosynthesis of other secondary metabolites

[Reactions]
* Anthraniloyl-CoA => 2-Methylquinolin-4-ol. Anthraniloyl-CoA + 2 Malonyl-CoA <=> 2-Methylquinolin-4-ol + 3 CO2 + 3 CoA (R12049, EC 2.3.1.-). Catalysed by acyl carrier protein: SHJG_5935, SHJG_0307, SHJG_5920, SHJG_1261, SHJG_1712, SHJG_3878, SHJG_8763.
* 1-Deoxypentalenate => Pentalenate. 1-Deoxypentalenate + Reduced ferredoxin + Oxygen <=> Pentalenate + Oxidized ferredoxin + H2O (R10158, EC 1.14.15.11). Catalysed by pentalenic acid synthase: SHJG_8085.
* O-Phospho-L-serine => N-[(2S)-2-Amino-2-carboxyethyl]-L-glutamate. O-Phospho-L-serine + L-Glutamate <=> N-[(2S)-2-Amino-2-carboxyethyl]-L-glutamate + Orthophosphate (R11705, EC 2.5.1.140). Catalysed by N-(2-amino-2-carboxyethyl)-L-glutamate synthase: SHJG_5929, SHJG_7059, SHJG_1667.
